A KEGG organism pathway
Organism: Aeromonas sp. ASNIH5 (Prokaryotes > Bacteria > other Gammaproteobacteria > Aeromonas)
Genes are placed on KEGG's reference pathway by orthology. The organism may not use every step.
Only part of this genome's gene assignments is listed here.

Reactions
Phenylpyruvate <=> L-Phenylalanine. L-Phenylalanine + 2-Oxoglutarate <=> Phenylpyruvate + L-Glutamate (R00694, EC 2.6.1.1, 2.6.1.57, 2.6.1.9). Catalysed by aspartate aminotransferase: C2U30_00240; histidinol-phosphate aminotransferase: C2U30_03205; aromatic-amino-acid transaminase: C2U30_18140.
Phenylpyruvate => 2-Hydroxyphenylacetate. Phenylpyruvate + Oxygen <=> 2-Hydroxyphenylacetate + CO2 (R01372, EC 1.13.11.27). Catalysed by 4-hydroxyphenylpyruvate dioxygenase: hppD (C2U30_00870).
L-Phenylalanine => 2-Phenylacetamide. L-Phenylalanine + Oxygen <=> 2-Phenylacetamide + CO2 (R00698, EC 1.11.1.21). Catalysed by catalase-peroxidase: katG (C2U30_01605).

The pathway described above: Phenylalanine metabolism - Aeromonas sp. ASNIH5
KEGG pathway aes00360
Class: Metabolism > Amino acid metabolism
